bin11.mdl (vicru93/Community-scale-metabolic-modelling-in-AD): Pantothenate and CoA biosynthesis
Organism: an organism or community that the file does not name
9 reactions and 8 genes.
The model file names no subsystems; reactions are grouped by the subsystem or pathway that their identifiers have in BiGG, VMH, KEGG or MetaCyc, so a group may be only a fragment of its pathway.

reaction | equation | compartment | EC | gene rule | PMID
rxn12510_c0: ATP:pantothenate 4'-phosphotransferase | ATP + PAN -> ADP + H+ + 4-phosphopantothenate | cytosol | 2.7.1.33 | bin11_IDBA_re-assembly_contigs.fa_assembly.RAST.CDS.463 and bin11_IDBA_re-assembly_contigs.fa_assembly.RAST.CDS.463_mRNA | -
rxn03047_c0: ATP:pantothenate 4'-phosphotransferase | ATP + N-Pantothenoylcysteine -> ADP + H+ + (R)-4'-Phosphopantothenoyl-L-cysteine | cytosol | 2.7.1.33 | bin11_IDBA_re-assembly_contigs.fa_assembly.RAST.CDS.463 and bin11_IDBA_re-assembly_contigs.fa_assembly.RAST.CDS.463_mRNA | -
rxn02128_c0: ATP:pantothenate 4'-phosphotransferase | ATP + Pantetheine -> ADP + H+ + Phosphopantetheine | cytosol | 2.7.1.34, 2.7.1.33 | bin11_IDBA_re-assembly_contigs.fa_assembly.RAST.CDS.463 and bin11_IDBA_re-assembly_contigs.fa_assembly.RAST.CDS.463_mRNA | -
rxn02175_c0: ATP:pantetheine-4'-phosphate adenylyltransferase | ATP + Phosphopantetheine -> PPi + Dephospho-CoA | cytosol | 2.7.7.3 | bin11_IDBA_re-assembly_contigs.fa_assembly.RAST.CDS.54_mRNA and bin11_IDBA_re-assembly_contigs.fa_assembly.RAST.CDS.54 | -
rxn00100_c0: ATP:dephospho-CoA 3'-phosphotransferase | ATP + Dephospho-CoA -> ADP + CoA + H+ | cytosol | 2.7.1.24 | bin11_IDBA_re-assembly_contigs.fa_assembly.RAST.CDS.1209 and bin11_IDBA_re-assembly_contigs.fa_assembly.RAST.CDS.1209_mRNA | -
rxn00003_c0: pyruvate:pyruvate acetaldehydetransferase (decarboxylating) | 2 Pyruvate + H+ -> ALCTT + CO2 | cytosol | 2.2.1.6 | - | -
rxn02186_c0: 2,3-Dihydroxy-3-methylbutanoate:NADP+ oxidoreductase (isomerizing) | NADPH + H+ + ALCTT -> NADP + 2,3-Dihydroxy-isovalerate | cytosol | 1.1.1.86 | - | -
rxn00898_c0: 2,3-Dihydroxy-3-methylbutanoate hydro-lyase | 2,3-Dihydroxy-isovalerate -> H2O + 3-Methyl-2-oxobutanoate | cytosol | 4.2.1.9 | bin11_IDBA_re-assembly_contigs.fa_assembly.RAST.CDS.1305_mRNA and bin11_IDBA_re-assembly_contigs.fa_assembly.RAST.CDS.1305 | -
rxn06023_c0: CoA:apo-[acyl-carrier-protein] pantetheinephosphotransferase | CoA + apo-ACP -> Adenosine 3-5-bisphosphate + ACP | cytosol | 2.7.8.-, 2.7.8.7 | - | -